Isobutyryl-CoA to Propionyl-CoA Module | Isoleucine degradation | Branched chain amino acid degradation regulons in an organism or community that the file does not name
Subsystem of iLca334_548 (Fxe/biomodels), a genome-scale metabolic model of an organism or community that the file does not name. It holds 8 reactions and 1 gene.

1. Acetyl-CoA:acetyl-CoA C-acetyltransferase, EC 2.3.1.9
   2 Acetyl-CoA <=> CoA + Acetoacetyl-CoA  (cytoplasm)
   Genes: (peg1754) or (peg1754)

2. Propanoyl-CoA:acetyl-CoA C-acyltransferase, EC 2.3.1.16, 2.3.1.9
   Acetyl-CoA + Propionyl-CoA <=> CoA + 2-Methylacetoacetyl-CoA  (cytoplasm)
   Genes: peg1754

3. Acetyl-CoA:acetyl-CoA C-acetyltransferase, EC 2.3.1.16, 2.3.1.9
   Acetyl-CoA + Butyryl-CoA <=> CoA + 3-Oxohexanoyl-CoA  (cytoplasm)
   Genes: (peg1754) or (peg1754)

4. Octanoyl-CoA:acetyl-CoA C-acyltransferase, EC 2.3.1.16
   Acetyl-CoA + Octanoyl-CoA <=> CoA + 3-Oxodecanoyl-CoA  (cytoplasm)
   Genes: peg1754

5. myristoyl-CoA:acetylCoA C-myristoyltransferase, EC 2.3.1.155, 2.3.1.16
   Acetyl-CoA + Myristoyl-CoA <=> CoA + 3-Oxopalmitoyl-CoA  (cytoplasm)
   Genes: peg1754

6. Decanoyl-CoA:acetyl-CoA C-acyltransferase, EC 2.3.1.16
   Acetyl-CoA + Decanoyl-CoA <=> CoA + 3-Oxododecanoyl-CoA  (cytoplasm)
   Genes: peg1754

7. Hexanoyl-CoA:acetyl-CoA C-acyltransferase, EC 2.3.1.16
   Acetyl-CoA + Hexanoyl-CoA <=> CoA + 3-Oxooctanoyl-CoA  (cytoplasm)
   Genes: peg1754

8. Lauroyl-CoA:acetyl-CoA C-acyltransferase, EC 2.3.1.16
   Acetyl-CoA + Lauroyl-CoA <=> CoA + 3-Oxotetradecanoyl-CoA  (cytoplasm)
   Genes: peg1754